One subsystem of Bordetella pertussis Tohama I SEED model (ModelSEED/ProjectNotebooks), a genome-scale metabolic model of Bordetella pertussis Tohama I: 14 reactions and 18 genes.

1. (S)-malate:NAD+ oxidoreductase, EC 1.1.1.37
   NAD + L-Malate <=> NADH + Oxaloacetate + H+  (cytosol)
   Genes: peg.2075

2. Citrate oxaloacetate-lyase ((pro-3S)-CH2COO- -> acetyl-CoA), EC 2.3.3.1
   H2O + Acetyl-CoA + Oxaloacetate => CoA + H+ + Citrate  (cytosol)
   Genes: peg.1181 or peg.2068 or peg.589

3. citrate hydro-lyase, EC 4.2.1.3
   Citrate <=> Isocitrate  (cytosol)
   Genes: peg.1760 or peg.1767

4. Isocitrate:NADP+ oxidoreductase (decarboxylating), EC 1.1.1.42
   NADP + Isocitrate <=> NADPH + H+ + Oxalosuccinate  (cytosol)
   Genes: peg.2189

5. Oxalosuccinate:NADP+ oxidoreductase (decarboxylating), EC 1.1.1.42
   H+ + Oxalosuccinate => CO2 + 2-Oxoglutarate  (cytosol)
   Genes: peg.2189

6. 2-Oxoglutarate:Thiamin diphosphate 2-oxidoreductase(decarboxylating, EC 1.2.4.2
   2-Oxoglutarate + TPP + H+ => CO2 + 3-Carboxy-1-hydroxypropyl-ThPP  (cytosol)
   Genes: peg.981

7. 3-Carboxy-1-hydroxypropyl-ThPP:lipoamde, EC 1.2.4.2
   Lipoamide + 3-Carboxy-1-hydroxypropyl-ThPP <=> TPP + S-Succinyldihydrolipoamide  (cytosol)
   Genes: peg.981

8. succinyl-CoA:enzyme N6-(dihydrolipoyl)lysine S-succinyltransferase, EC 2.3.1.61
   Succinyl-CoA + Dihydrolipoamide <=> CoA + S-Succinyldihydrolipoamide  (cytosol)
   Genes: peg.982

9. isocitrate hydro-lyase, EC 4.2.1.3
   Isocitrate <=> H2O + cis-Aconitate  (cytosol)
   Genes: peg.1767

10. citrate hydro-lyase, EC 4.2.1.3
   Citrate <=> H2O + cis-Aconitate  (cytosol)
   Genes: peg.1767

11. Citrate oxaloacetate-lyase ((pro-3S)-CH2COO- -->acetate), EC 4.1.3.6
   Citrate <=> Acetate + Oxaloacetate  (cytosol)
   Genes: peg.1636

12. (S)-Malate hydro-lyase, EC 4.2.1.2
   L-Malate <=> H2O + Fumarate  (cytosol)
   Genes: peg.213

13. Succinate:(acceptor) oxidoreductase, EC 1.3.99.1
   FAD + Succinate <=> Fumarate + FADH2  (cytosol)
   Genes: (peg.2070 and peg.2071 and peg.2072 and peg.2073) or peg.2336

14. Succinate:CoA ligase (ADP-forming), EC 6.2.1.5
   ATP + CoA + Succinate <=> ADP + Phosphate + Succinyl-CoA  (cytosol)
   Genes: peg.2241 and peg.2242

Genes: peg.2189, peg.1760, peg.1767, peg.2075, peg.213, peg.1181, peg.2068, peg.589, peg.2241, peg.2242, peg.1636, peg.2070, peg.2071, peg.2072, peg.2073, peg.2336, peg.982, peg.981

Subsystem: TCA Cycle